One subsystem of Model Exported from COBRA Toolbox (Ampholyt/ppa-yli-comparison), a genome-scale metabolic model of Yarrowia lipolytica CLIB122: 4 reactions.

reaction | equation | compartment | EC | gene rule | PMID
lignoceric acid transport, ER membrane-ER | lignoceric acid (m1506) ⇌ lignoceric acid (m476) | cytoplasm | - | - | -
cerotic acid transport, ER membrane-ER | cerotic acid (m1507) ⇌ cerotic acid (m477) | cytoplasm | - | - | -
ergosterol transport, ER-ER membrane | ergosterol (m365) ⇌ ergosterol (m235) | cytoplasm | - | - | -
phosphate transport, ER-ER membrane | phosphate (m952) → phosphate (m1599) | cytoplasm | - | - | -

Subsystem: Transport, ER to ER membrane